Cardiolipin Biosynthesis CL(16:0/16:1(9Z)/20:4(8Z,11Z,14Z,17Z)/22:0) (SMP0098388, PW099411)

Organism: Drosophila melanogaster
Category: Metabolic

Summary
Cardiolipin (CL) is an important component of the inner mitochondrial membrane where it constitutes about 20% of the total lipid composition. It is essential for the optimal function of numerous enzymes that are involved in mitochondrial energy metabolism (Wikipedia). Cardiolipin biosynthesis occurs mainly in the mitochondria, but there also exists an alternative synthesis route for CDP-diacylglycerol that takes place in the endoplasmic reticulum. This second route may supplement this pathway. All membrane-localized enzymes are coloured dark green in the image. First, dihydroxyacetone phosphate (or glycerone phosphate) from glycolysis is used by the cytosolic enzyme glycerol-3-phosphate dehydrogenase [NAD(+)] to synthesize sn-glycerol 3-phosphate. Second, the mitochondrial outer membrane enzyme glycerol-3-phosphate acyltransferase esterifies an acyl-group to the sn-1 position of sn-glycerol 3-phosphate to form 1-acyl-sn-glycerol 3-phosphate (lysophosphatidic acid or LPA). Third, the enzyme 1-acyl-sn-glycerol-3-phosphate acyltransferase converts LPA into phosphatidic acid (PA or 1,2-diacyl-sn-glycerol 3-phosphate) by esterifying an acyl-group to the sn-2 position of the glycerol backbone. PA is then transferred to the inner mitochondrial membrane to continue cardiolipin synthesis. Fourth, magnesium-dependent phosphatidate cytidylyltransferase catalyzes the conversion of PA into CDP-diacylglycerol. Fifth, CDP-diacylglycerol--glycerol-3-phosphate 3-phosphatidyltransferase synthesizes phosphatidylglycerophosphate (PGP). Sixth, phosphatidylglycerophosphatase and protein-tyrosine phosphatase dephosphorylates PGP to form phosphatidylglycerol (PG). Last, cardiolipin synthase catalyzes the synthesis of cardiolipin by transferring a phosphatidyl group from a second CDP-diacylglycerol to PG. It requires a divalent metal cation cofactor.

Steps
1. NADH + Dihydroxyacetone phosphate + Hydrogen Ion => NAD + Glycerol 3-phosphate; catalyst: Glycerol-3-phosphate dehydrogenase [NAD(+)], cytoplasmic (Gpdh)
2. Palmityl-CoA + Glycerol 3-phosphate => Coenzyme A + LPA(16:0/0:0); catalyst: BcDNA.GH07066 (mino)
3. LPA(16:0/0:0) + Palmitoleyl-CoA => Coenzyme A + PA(16:0/16:1(9Z)); catalyst: 1-acyl-sn-glycerol-3-phosphate acyltransferase (Agpat1)
4. Transport: PA(16:0/16:1(9Z)) [Mitochondrial Outer Membrane] => PA(16:0/16:1(9Z)) [Mitochondrial Inner Membrane]
5. Cytidine triphosphate + PA(16:0/16:1(9Z)) => CDP-DG(16:0/16:1(9Z)) + Pyrophosphate; catalyst: Phosphatidate cytidylyltransferase (CdsA-RA); EC 2.7.7.41
6. CDP-DG(16:0/16:1(9Z)) + Glycerol 3-phosphate => PGP(16:0/16:1(9Z)) + Cytidine monophosphate; catalyst: CDP-diacylglycerol--glycerol-3-phosphate 3-phosphatidyltransferase (PL D); EC 2.7.8.5
7. PGP(16:0/16:1(9Z)) + Water => PG(16:0/16:1(9Z)) + Phosphate; catalyst: Phosphatidylglycerophosphatase and protein-tyrosine phosphatase 1 (PTPMT1)
8. PG(16:0/16:1(9Z)) + CDP-DG(20:4(8Z,11Z,14Z,17Z)/22:0) => Cytidine monophosphate + CL(16:0/16:1(9Z)/20:4(8Z,11Z,14Z,17Z)/22:0); catalyst: Probable cardiolipin synthase (CMP-forming) (CLS)

Linked pathways
Glycolysis via Dihydroxyacetone phosphate

Proteins
Phosphatidate cytidylyltransferase (CdsA-RA, B6IDT4); BcDNA.GH07066 (mino, Q9Y137); 1-acyl-sn-glycerol-3-phosphate acyltransferase (Agpat1, Q9VYJ4); Glycerol-3-phosphate dehydrogenase [NAD(+)], cytoplasmic (Gpdh, Q9VML0); CDP-diacylglycerol--glycerol-3-phosphate 3-phosphatidyltransferase (PL D, Q9VE36); Phosphatidylglycerophosphatase and protein-tyrosine phosphatase 1 (PTPMT1, Q9VCI6); Probable cardiolipin synthase (CMP-forming) (CLS, Q9VBN4)

Metabolites
CDP-DG(16:0/16:1(9Z)); CDP-DG(20:4(8Z,11Z,14Z,17Z)/22:0); CL(16:0/16:1(9Z)/20:4(8Z,11Z,14Z,17Z)/22:0); Coenzyme A; Cytidine monophosphate; Cytidine triphosphate; Dihydroxyacetone phosphate; Glycerol 3-phosphate; Hydrogen Ion; LPA(16:0/0:0); NAD; NADH; PA(16:0/16:1(9Z)); PG(16:0/16:1(9Z)); PGP(16:0/16:1(9Z)); Palmitoleyl-CoA; Palmityl-CoA; Phosphate; Pyrophosphate; Water